Cardiolipin Biosynthesis CL(8:0/10:0/17:0/19:0) (SMP0667236)

Organism: Rattus norvegicus
Category: Metabolite Pathway / Metabolic
Propagated by homology from SMP0226320

Summary
Cardiolipin (CL) is an important component of the inner mitochondrial membrane where it constitutes about 20% of the total lipid composition. It is essential for the optimal function of numerous enzymes that are involved in mitochondrial energy metabolism (Wikipedia). Cardiolipin biosynthesis occurs mainly in the mitochondria, but there also exists an alternative synthesis route for CDP-diacylglycerol that takes place in the endoplasmic reticulum. This second route may supplement this pathway. All membrane-localized enzymes are coloured dark green in the image. First, dihydroxyacetone phosphate (or glycerone phosphate) from glycolysis is used by the cytosolic enzyme glycerol-3-phosphate dehydrogenase [NAD(+)] to synthesize sn-glycerol 3-phosphate. Second, the mitochondrial outer membrane enzyme glycerol-3-phosphate acyltransferase esterifies an acyl-group to the sn-1 position of sn-glycerol 3-phosphate to form 1-acyl-sn-glycerol 3-phosphate (lysophosphatidic acid or LPA). Third, the enzyme 1-acyl-sn-glycerol-3-phosphate acyltransferase converts LPA into phosphatidic acid (PA or 1,2-diacyl-sn-glycerol 3-phosphate) by esterifying an acyl-group to the sn-2 position of the glycerol backbone. PA is then transferred to the inner mitochondrial membrane to continue cardiolipin synthesis. Fourth, magnesium-dependent phosphatidate cytidylyltransferase catalyzes the conversion of PA into CDP-diacylglycerol. Fifth, CDP-diacylglycerol--glycerol-3-phosphate 3-phosphatidyltransferase synthesizes phosphatidylglycerophosphate (PGP). Sixth, phosphatidylglycerophosphatase and protein-tyrosine phosphatase dephosphorylates PGP to form phosphatidylglycerol (PG). Last, cardiolipin synthase catalyzes the synthesis of cardiolipin by transferring a phosphatidyl group from a second CDP-diacylglycerol to PG. It requires a divalent metal cation cofactor.

References
PMID 15057822, PMID 22673903, PMID 15489334, PMID 15632090